A KEGG organism pathway
Organism: Yersinia pseudotuberculosis MD67 (Prokaryotes > Bacteria > Enterobacteria > Yersinia)
Genes are placed on KEGG's reference pathway by orthology. The organism may not use every step.

Reaction sequence 1:
Step 1: alpha-D-Glucose => alpha-D-Glucose 6-phosphate. ATP + alpha-D-Glucose <=> ADP + alpha-D-Glucose 6-phosphate (R01786, EC 2.7.1.2). Catalysed by glucokinase: glk (BZ21_1998).
Step 2: alpha-D-Glucose 6-phosphate <=> D-Fructose 6-phosphate (R13199, EC 5.3.1.9). Catalysed by glucose-6-phosphate isomerase: pgi (BZ21_2971).
Step 3: D-Fructose 6-phosphate => D-Fructose 1,6-bisphosphate. ATP + D-Fructose 6-phosphate <=> ADP + D-Fructose 1,6-bisphosphate (R00756, EC 2.7.1.11). Catalysed by 6-phosphofructokinase 1: pfkA (BZ21_3416).
Step 4: D-Fructose 1,6-bisphosphate <=> Glycerone phosphate + D-Glyceraldehyde 3-phosphate (R01068, EC 4.1.2.13). Catalysed by fructose-bisphosphate aldolase, class II: fbaA (BZ21_2480), BZ21_3140.
Step 5: Glycerone phosphate <=> D-Glyceraldehyde 3-phosphate. D-Glyceraldehyde 3-phosphate <=> Glycerone phosphate (R01015, EC 5.3.1.1). Catalysed by triosephosphate isomerase (TIM): tpiA (BZ21_3424).
Step 6: D-Glyceraldehyde 3-phosphate <=> 3-Phospho-D-glyceroyl phosphate. D-Glyceraldehyde 3-phosphate + Orthophosphate + NAD+ <=> 3-Phospho-D-glyceroyl phosphate + NADH + H+ (R01061, EC 1.2.1.12). Catalysed by glyceraldehyde 3-phosphate dehydrogenase (phosphorylating): gap (BZ21_1363).
Step 7: 3-Phospho-D-glyceroyl phosphate <=> 3-Phospho-D-glycerate. ATP + 3-Phospho-D-glycerate <=> ADP + 3-Phospho-D-glyceroyl phosphate (R01512, EC 2.7.2.3). Catalysed by phosphoglycerate kinase: BZ21_2481.
Step 8: 3-Phospho-D-glycerate <=> 2-Phospho-D-glycerate. 2-Phospho-D-glycerate <=> 3-Phospho-D-glycerate (R01518, EC 5.4.2.11, 5.4.2.12). Catalysed by 2,3-bisphosphoglycerate-dependent phosphoglycerate mutase: gpmA (BZ21_427); 2,3-bisphosphoglycerate-independent phosphoglycerate mutase: gpmI (BZ21_3403); 2,3-bisphosphoglycerate-dependent phosphoglycerate mutase: BZ21_3979.
Step 9: 2-Phospho-D-glycerate <=> Phosphoenolpyruvate. 2-Phospho-D-glycerate <=> Phosphoenolpyruvate + H2O (R00658, EC 4.2.1.11). Catalysed by enolase 1/2/3: eno (BZ21_4138).
Step 10: Phosphoenolpyruvate => Pyruvate. ATP + Pyruvate <=> ADP + Phosphoenolpyruvate (R00200, EC 2.7.1.40). Catalysed by pyruvate kinase: pyk (BZ21_1326), pyk (BZ21_1594).

Reaction sequence 2:
Step 1: Oxaloacetate => Phosphoenolpyruvate. ATP + Oxaloacetate <=> ADP + Phosphoenolpyruvate + CO2 (R00341, EC 4.1.1.49). Catalysed by phosphoenolpyruvate carboxykinase (ATP): pckA (BZ21_3096).
Step 2: Phosphoenolpyruvate <=> 2-Phospho-D-glycerate. Reaction R00658 (eno), as in step 9 of reaction sequence 1.
Step 3: 2-Phospho-D-glycerate <=> 3-Phospho-D-glycerate. Reaction R01518 (gpmA, gpmI, BZ21_3979), as in step 8 of reaction sequence 1.
Step 4: 3-Phospho-D-glycerate <=> 3-Phospho-D-glyceroyl phosphate. Reaction R01512 (BZ21_2481), as in step 7 of reaction sequence 1.
Step 5: 3-Phospho-D-glyceroyl phosphate <=> D-Glyceraldehyde 3-phosphate. Reaction R01061 (gap), as in step 6 of reaction sequence 1.
Step 6: D-Glyceraldehyde 3-phosphate <=> Glycerone phosphate. Reaction R01015 (tpiA), as in step 5 of reaction sequence 1.
Step 7: Glycerone phosphate + D-Glyceraldehyde 3-phosphate <=> D-Fructose 1,6-bisphosphate. Reaction R01068 (fbaA, BZ21_3140), as in step 4 of reaction sequence 1.
Step 8: D-Fructose 1,6-bisphosphate => D-Fructose 6-phosphate. D-Fructose 1,6-bisphosphate + H2O <=> D-Fructose 6-phosphate + Orthophosphate (R00762, EC 3.1.3.11). Catalysed by fructose-1,6-bisphosphatase II: glpX (BZ21_3428); fructose-1,6-bisphosphatase I: BZ21_3830.

Reaction sequence 3:
Step 1: Pyruvate + Thiamin diphosphate => 2-(alpha-Hydroxyethyl)thiamine diphosphate. Pyruvate + Thiamin diphosphate <=> 2-(alpha-Hydroxyethyl)thiamine diphosphate + CO2 (R00014, EC 1.2.4.1). Catalysed by pyruvate dehydrogenase E1 component: aceE (BZ21_4097).
Step 2: 2-(alpha-Hydroxyethyl)thiamine diphosphate + Enzyme N6-(lipoyl)lysine <=> [Dihydrolipoyllysine-residue acetyltransferase] S-acetyldihydrolipoyllysine + Thiamin diphosphate (R03270, EC 1.2.4.1). Catalysed by pyruvate dehydrogenase E1 component: aceE.
Step 3: [Dihydrolipoyllysine-residue acetyltransferase] S-acetyldihydrolipoyllysine <=> Acetyl-CoA + Enzyme N6-(dihydrolipoyl)lysine. Acetyl-CoA + Enzyme N6-(dihydrolipoyl)lysine <=> CoA + [Dihydrolipoyllysine-residue acetyltransferase] S-acetyldihydrolipoyllysine (R02569, EC 2.3.1.12). Catalysed by pyruvate dehydrogenase E2 component (dihydrolipoyllysine-residue acetyltransferase): aceF (BZ21_4098).
* Alternative to steps 1-3: Pyruvate => Acetyl-CoA. Pyruvate + CoA + NAD+ <=> Acetyl-CoA + CO2 + NADH + H+ (R00209, EC 1.2.1.104). Catalysed by pyruvate dehydrogenase E1 component: aceE; dihydrolipoyl dehydrogenase: BZ21_3460, lpdA (BZ21_4099); pyruvate dehydrogenase E2 component (dihydrolipoyllysine-residue acetyltransferase): aceF. Alternatively: 2 Reduced ferredoxin + Acetyl-CoA + CO2 + 2 H+ <=> 2 Oxidized ferredoxin + Pyruvate + CoA (R01196, EC 1.2.7.1). Catalysed by pyruvate-ferredoxin/flavodoxin oxidoreductase: nifJ (BZ21_1533). Alternatively: Pyruvate + CoA + Oxidized flavodoxin <=> Acetyl-CoA + CO2 + Reduced flavodoxin (R10866, EC 1.2.8.1). Catalysed by pyruvate-ferredoxin/flavodoxin oxidoreductase: nifJ.
Step 4: Enzyme N6-(dihydrolipoyl)lysine <=> Enzyme N6-(lipoyl)lysine. Enzyme N6-(dihydrolipoyl)lysine + NAD+ <=> Enzyme N6-(lipoyl)lysine + NADH + H+ (R07618, EC 1.8.1.4). Catalysed by dihydrolipoyl dehydrogenase: BZ21_3460, lpdA.

Further reactions:
* alpha-D-Glucose <=> beta-D-Glucose (R01602, EC 5.1.3.3). Catalysed by aldose 1-epimerase: galM (BZ21_429).
* beta-D-Glucose => beta-D-Glucose 6-phosphate. ATP + beta-D-Glucose <=> ADP + beta-D-Glucose 6-phosphate (R01600, EC 2.7.1.2). Catalysed by glucokinase: glk.
* alpha-D-Glucose 6-phosphate <=> beta-D-Glucose 6-phosphate (R02739, EC 5.1.3.15, 5.3.1.9). Catalysed by glucose-6-phosphate 1-epimerase: BZ21_1362; glucose-6-phosphate isomerase: pgi.
* alpha-D-Glucose 6-phosphate <=> beta-D-Fructose 6-phosphate (R02740, EC 5.3.1.9). Catalysed by glucose-6-phosphate isomerase: pgi.
* Pyruvate <=> Phosphoenolpyruvate. ATP + Pyruvate + H2O <=> AMP + Phosphoenolpyruvate + Orthophosphate (R00199, EC 2.7.9.2). Catalysed by pyruvate, water dikinase: ppsA (BZ21_1606).
* Acetate => Acetyl-CoA. ATP + Acetate + CoA <=> AMP + Diphosphate + Acetyl-CoA (R00235, EC 6.2.1.1). Catalysed by acetyl-CoA synthetase: acs (BZ21_3680).
* Acetaldehyde <=> Acetate. Acetaldehyde + NADP+ + H2O <=> Acetate + NADPH + H+ (R00711, EC 1.2.1.-). Catalysed by aldehyde dehydrogenase: BZ21_1478.
* Ethanol <=> Acetaldehyde. Ethanol + NAD+ <=> Acetaldehyde + NADH + H+ (R00754, EC 1.1.1.1). Catalysed by S-(hydroxymethyl)glutathione dehydrogenase / alcohol dehydrogenase: BZ21_855; acetaldehyde dehydrogenase / alcohol dehydrogenase: adhE (BZ21_1384); alcohol dehydrogenase: fucO (BZ21_3752).
* D-Glucose 1-phosphate => alpha-D-Glucose. D-Glucose 1-phosphate + H2O <=> alpha-D-Glucose + Orthophosphate (R00947, EC 3.1.3.10). Catalysed by glucose-1-phosphatase: BZ21_3369.
* D-Glucose 1-phosphate <=> alpha-D-Glucose 6-phosphate (R00959, EC 5.4.2.2). Catalysed by phosphoglucomutase: pgm (BZ21_2228).
* D-Glucose => alpha-D-Glucose 6-phosphate. Protein N(pi)-phospho-L-histidine + D-Glucose <=> Protein histidine + alpha-D-Glucose 6-phosphate (R02738, EC 2.7.1.199). Catalysed by sugar PTS system EIIA component: crr (BZ21_2022); glucose PTS system EIICB or EIICBA component: ptsG (BZ21_1757).
* Salicin => Salicin 6-phosphate. Protein N(pi)-phospho-L-histidine + Salicin <=> Protein histidine + Salicin 6-phosphate (R04394, EC 2.7.1.-). Catalysed by sugar PTS system EIIA component: crr.
* Salicin 6-phosphate => beta-D-Glucose 6-phosphate. Salicin 6-phosphate + H2O <=> Salicyl alcohol + beta-D-Glucose 6-phosphate (R05134, EC 3.2.1.86). Catalysed by 6-phospho-beta-glucosidase: BZ21_3068; 6-phospho-beta-glucosidase: BZ21_562.
* Arbutin => Arbutin 6-phosphate. Protein N(pi)-phospho-L-histidine + Arbutin <=> Protein histidine + Arbutin 6-phosphate (R05132, EC 2.7.1.-). Catalysed by sugar PTS system EIIA component: crr.
* Arbutin 6-phosphate => beta-D-Glucose 6-phosphate. Arbutin 6-phosphate + H2O <=> Hydroquinone + beta-D-Glucose 6-phosphate (R05133, EC 3.2.1.86). Catalysed by 6-phospho-beta-glucosidase: BZ21_3068; 6-phospho-beta-glucosidase: BZ21_562.

The pathway described above: Glycolysis / Gluconeogenesis - Yersinia pseudotuberculosis MD67
KEGG pathway ypu00010
Class: Metabolism > Carbohydrate metabolism

Modules complete in this genome:
* Glycolysis, core module involving three-carbon compounds (M00002)
* Gluconeogenesis, oxaloacetate => fructose-6P (M00003)
* Glycolysis (Embden-Meyerhof pathway), glucose => pyruvate (M00001)
* Pyruvate oxidation, pyruvate => acetyl-CoA (M00307)
